EMBL GEMs Porphyromonas endodontalis ATCC 35406: Fatty acid activation
Organism: Porphyromonas endodontalis ATCC 35406
4 reactions and 1 gene.
The model file names no subsystems; reactions are grouped by the subsystem or pathway that their identifiers have in BiGG, VMH, KEGG or MetaCyc, so a group may be only a fragment of its pathway.

- ATP + Coenzyme A + Hexadecanoate (n-C16:0) -> AMP + Palmitoyl-CoA (n-C16:0CoA) + Diphosphate in the cytosol. Fatty acid  CoA ligase  hexadecanoate (EC 6.2.1.3), encoded by LA319_RS06230.
- ATP + Coenzyme A + Hexadecenoate (n-C16:1) -> AMP + Hexadecenoyl-CoA (n-C16:1CoA) + Diphosphate in the cytosol. Fatty acid  CoA ligase  hexadecenoate, encoded by LA319_RS06230.
- ATP + Coenzyme A + Octadecanoate (n-C18:0) -> AMP + Diphosphate + Stearoyl-CoA (n-C18:0CoA) in the cytosol. Fatty acid  CoA ligase  octadecanoate (EC 6.2.1.3), encoded by LA319_RS06230.
- ATP + Coenzyme A + Octadecenoate (n-C18:1) -> AMP + Octadecenoyl-CoA (n-C18:1CoA) + Diphosphate in the cytosol. Fatty acid  CoA ligase  octadecenoate, encoded by LA319_RS06230.